Cardiolipin Biosynthesis CL(22:5(4Z,7Z,10Z,13Z,16Z)/14:0/22:5(4Z,7Z,10Z,13Z,16Z)/20:4(5Z,8Z,11Z,14Z)) (SMP0229707)

Organism: Homo sapiens
Category: Metabolite Pathway / Metabolic

Summary
Cardiolipin (CL) is an important component of the inner mitochondrial membrane where it constitutes about 20% of the total lipid composition. It is essential for the optimal function of numerous enzymes that are involved in mitochondrial energy metabolism (Wikipedia). Cardiolipin biosynthesis occurs mainly in the mitochondria, but there also exists an alternative synthesis route for CDP-diacylglycerol that takes place in the endoplasmic reticulum. This second route may supplement this pathway. All membrane-localized enzymes are coloured dark green in the image. First, dihydroxyacetone phosphate (or glycerone phosphate) from glycolysis is used by the cytosolic enzyme glycerol-3-phosphate dehydrogenase [NAD(+)] to synthesize sn-glycerol 3-phosphate. Second, the mitochondrial outer membrane enzyme glycerol-3-phosphate acyltransferase esterifies an acyl-group to the sn-1 position of sn-glycerol 3-phosphate to form 1-acyl-sn-glycerol 3-phosphate (lysophosphatidic acid or LPA). Third, the enzyme 1-acyl-sn-glycerol-3-phosphate acyltransferase converts LPA into phosphatidic acid (PA or 1,2-diacyl-sn-glycerol 3-phosphate) by esterifying an acyl-group to the sn-2 position of the glycerol backbone. PA is then transferred to the inner mitochondrial membrane to continue cardiolipin synthesis. Fourth, magnesium-dependent phosphatidate cytidylyltransferase catalyzes the conversion of PA into CDP-diacylglycerol. Fifth, CDP-diacylglycerol--glycerol-3-phosphate 3-phosphatidyltransferase synthesizes phosphatidylglycerophosphate (PGP). Sixth, phosphatidylglycerophosphatase and protein-tyrosine phosphatase dephosphorylates PGP to form phosphatidylglycerol (PG). Last, cardiolipin synthase catalyzes the synthesis of cardiolipin by transferring a phosphatidyl group from a second CDP-diacylglycerol to PG. It requires a divalent metal cation cofactor.

Proteins
Glycerol-3-phosphate dehydrogenase [NAD(+)], cytoplasmic (GPD1, P21695); 1-Acyl-sn-glycerol-3-phosphate acyltransferase epsilon (AGPAT5, Q9NUQ2); Phosphatidate cytidylyltransferase 2 (CDS2, O95674); CDP-diacylglycerol--glycerol-3-phosphate 3-phosphatidyltransferase, mitochondrial (PGS1, Q32NB8); Phosphatidylglycerophosphatase and protein-tyrosine phosphatase 1 (PTPMT1, Q8WUK0); Cardiolipin synthase (CRLS1, Q9UJA2); Glycerol-3-phosphate acyltransferase

Genes in the diagram
GPAM

Metabolites
CDP-DG(22:5(4Z,7Z,10Z,13Z,16Z)/20:4(5Z,8Z,11Z,14Z)); Coenzyme A; Cytidine monophosphate; Cytidine triphosphate; Dihydroxyacetone phosphate; Glycerol 3-phosphate; Hydrogen Ion; LysoPA(22:5(4Z,7Z,10Z,13Z,16Z)/0:0); NAD; NADH; Osbondoyl-CoA; PA(22:5(4Z,7Z,10Z,13Z,16Z)/14:0); PG(16:0/16:0); Phosphate; Pyrophosphate; Tetradecanoyl-CoA ; Water

Reactions among these elements
1. Dihydroxyacetone phosphate + NADH => Glycerol 3-phosphate + NAD; enzyme: Glycerol-3-phosphate dehydrogenase [NAD(+)], cytoplasmic (GPD1)
2. Osbondoyl-CoA + Glycerol 3-phosphate => Coenzyme A + LysoPA(22:5(4Z,7Z,10Z,13Z,16Z)/0:0); enzyme: Glycerol-3-phosphate acyltransferase (GPAM)

References
PMID 16678169, PMID 21173190, PMID 22409430, PMID 16460752, PMID 24549054, PMID 7772607, PMID 14702039, PMID 17974005